One subsystem of Synechocystis-fame.v1 (cnapy-org/metabolic-pathway-maps), a genome-scale metabolic model of an organism or community that the file does not name: 34 reactions.
The model file names no subsystems; reactions are grouped by the subsystem or pathway that their identifiers have in BiGG, VMH, KEGG or MetaCyc, so a group may be only a fragment of its pathway.

reaction | equation | compartment | EC | gene rule | PMID
ETOHtpp | Ethanol [periplasm] <=> Ethanol [cytosol] | several | - | - | -
D-fructose transport in via proton symport (periplasm) | H+ [periplasm] + D-Fructose [periplasm] => H+ [cytosol] + D-Fructose [cytosol] | several | - | - | -
sucrose ABC transporter (periplasm) | ATP [cytosol] + H2O [cytosol] + Sucrose [periplasm] => ADP [cytosol] + H+ [cytosol] + Phosphate [cytosol] + Sucrose [cytosol] | several | - | - | -
pyruvate transport via diffusion (periplasm to cytosol) | H+ [periplasm] + Pyruvate [periplasm] <=> H+ [cytosol] + Pyruvate [cytosol] | several | - | - | -
spermidine transport in via proton symport | H+ [periplasm] + Spermidine [periplasm] => H+ [cytosol] + Spermidine [cytosol] | several | - | - | -
23BDtex | butane-2,3-diol [extracellular space] <=> butane-2,3-diol [periplasm] | several | - | - | -
23BDtpp | butane-2,3-diol [periplasm] <=> butane-2,3-diol [cytosol] | several | - | - | -
alpha-ketoglutarate transport via diffusion (periplasm to cytosol) | H+ [periplasm] + 2-Oxoglutarate [periplasm] <=> H+ [cytosol] + 2-Oxoglutarate [cytosol] | several | - | - | -
iron (III) transport via ABC system | ATP [cytosol] + H2O [cytosol] + Fe3+ [periplasm] => ADP [cytosol] + H+ [cytosol] + Phosphate [cytosol] + Fe3+ [cytosol] | several | 3.6.3.30 | - | -
Active co2 transporter facilitator (periplasm) | 3 H+ [cytosol] + H2O [cytosol] + NADPH [cytosol] + Plastoquinone [periplasm] + CO2 [periplasm] => NADP+ [cytosol] + Bicarbonate [cytosol] + 3 H+ [periplasm] + Plastoquinol [periplasm] | several | - | - | -
Cobalt (Co+2) ABC transporter (periplasm) | ATP [cytosol] + H2O [cytosol] + Co2+ [periplasm] => ADP [cytosol] + H+ [cytosol] + Phosphate [cytosol] + Co2+ [cytosol] | several | - | - | -
Photon transport ext | Photon [extracellular space] <=> Photon [periplasm] | several | - | - | -
Photon transport pp | Photon [periplasm] <=> Photon [cytosol] | several | - | - | -
Copper (Cu+2) ABC transporter (periplasm) | ATP [cytosol] + H2O [cytosol] + Cu2+ [periplasm] => ADP [cytosol] + H+ [cytosol] + Phosphate [cytosol] + Cu2+ [cytosol] | several | - | - | -
Copper (Cu+2) ABC transporter (periplasm) | ATP [cytosol] + H2O [cytosol] + Cu2+ [cytosol] => ADP [cytosol] + H+ [cytosol] + Phosphate [cytosol] + Cu2+ [thylakoid lumen] | several | 3.6.3, 3.6.3.4 | - | -
Active co2 transporter facilitator (tilacoide) | 3 H+ [cytosol] + H2O [cytosol] + NADPH [cytosol] + Plastoquinone [thylakoid lumen] + CO2 [periplasm] => NADP+ [cytosol] + Bicarbonate [cytosol] + 3 H+ [thylakoid lumen] + Plastoquinol [thylakoid lumen] | several | - | - | -
succinate transport via diffusion (periplasm to cytosol) | H+ [periplasm] + Succinate [periplasm] <=> H+ [cytosol] + Succinate [cytosol] | several | - | - | -
glycine transport via ABC system | ATP [cytosol] + H2O [cytosol] + Glycine [periplasm] => ADP [cytosol] + H+ [cytosol] + Phosphate [cytosol] + Glycine [cytosol] | several | - | - | -
Glucosylglycerol transport via diffusion (extracellular to periplasm) | 2-(beta-D-Glucosyl)-sn-glycerol [extracellular space] <=> 2-(beta-D-Glucosyl)-sn-glycerol [periplasm] | several | - | - | -
Glucosylglycerol ABC transporter (periplasm) | ATP [cytosol] + H2O [cytosol] + 2-(beta-D-Glucosyl)-sn-glycerol [periplasm] => ADP [cytosol] + H+ [cytosol] + Phosphate [cytosol] + 2-(beta-D-Glucosyl)-sn-glycerol [cytosol] | several | - | - | -
pyruvate transport via diffusion (periplasm to cytosol) | H+ [periplasm] + Citrate [periplasm] <=> H+ [cytosol] + Citrate [cytosol] | several | - | - | -
SUCD2u | Plastoquinone [thylakoid lumen] + FADH2 [cytosol] => Plastoquinol [thylakoid lumen] + FAD [cytosol] | several | - | - | -
Ni (Ni+2) transport via diffusion (extracellular to periplasm) | nickel [extracellular space] <=> nickel [periplasm] | several | - | - | -
Nickle (Ni+2) ABC transporter (periplasm) | ATP [cytosol] + H2O [cytosol] + nickel [periplasm] => ADP [cytosol] + H+ [cytosol] + Phosphate [cytosol] + nickel [cytosol] | several | - | - | -
L-serine transport via ABC system (periplasm) | ATP [cytosol] + H2O [cytosol] + L-Serine [periplasm] => ADP [cytosol] + H+ [cytosol] + Phosphate [cytosol] + L-Serine [cytosol] | several | - | - | -
NDH2_pp | H+ [cytosol] + NADH [cytosol] + Plastoquinone [periplasm] => NAD+ [cytosol] + Plastoquinol [periplasm] | several | - | - | -
TRAP system glutamate simport (periplasm) | H+ [periplasm] + L-Glutamate [periplasm] => H+ [cytosol] + L-Glutamate [cytosol] | several | - | - | -
Potasium transport via diffusion (extracellular to periplasm) | potassium [extracellular space] <=> potassium [periplasm] | several | - | - | -
Potasium ireversible transport (periplasm) | H+ [periplasm] + potassium [periplasm] => H+ [cytosol] + potassium [cytosol] | several | - | - | -
fumarate transport via diffusion (periplasm to cytosol) | H+ [periplasm] + Fumarate [periplasm] <=> H+ [cytosol] + Fumarate [cytosol] | several | - | - | -
Malate transport via diffusion (periplasm to cytosol) | H+ [periplasm] + L-Malate [periplasm] <=> H+ [cytosol] + L-Malate [cytosol] | several | - | - | -
BiomassPept | Peptidoglycan subunit of Synechocystis sp. PCC8603 [periplasm] + 0.83 ATP [cytosol] + 0.83 H2O [cytosol] => 0.83 ADP [cytosol] + 0.83 Phosphate [cytosol] + 0.83 H+ [cytosol] + Biomass Peptidoglycan [periplasm] | several | - | - | -
SUCD2pp | Plastoquinone [periplasm] + FADH2 [cytosol] => Plastoquinol [periplasm] + FAD [cytosol] | several | - | - | -
O2 transport (diffusion), pp | O2 [periplasm] <=> O2 [cytosol] | several | - | - | -

Subsystem: Transport